Cardiolipin Biosynthesis CL(a-13:0/i-16:0/i-12:0/a-21:0) (SMP0046656, PW047562)

Organism: Homo sapiens
Category: Disease

Description:
Cardiolipin (CL) is an important component of the inner mitochondrial membrane where it constitutes about 20% of the total lipid composition. It is essential for the optimal function of numerous enzymes that are involved in mitochondrial energy metabolism. (Wikipedia) Cardiolipin biosynthesis occurs mainly in the mitochondria, but there also exists an alternative synthesis route for CDP-diacylglycerol that takes place in the endoplasmic reticulum. This second route may supplement this pathway. All membrane-localized enzymes are coloured dark green in the image. First, dihydroxyacetone phosphate (or glycerone phosphate) from glycolysis is used by the cytosolic enzyme glycerol-3-phosphate dehydrogenase [NAD(+)] to synthesize sn-glycerol 3-phosphate. Second, the mitochondrial outer membrane enzyme glycerol-3-phosphate acyltransferase esterifies an acyl-group to the sn-1 position of sn-glycerol 3-phosphate to form 1-acyl-sn-glycerol 3-phosphate (lysophosphatidic acid or LPA). Third, the enzyme 1-acyl-sn-glycerol-3-phosphate acyltransferase converts LPA into phosphatidic acid (PA or 1,2-diacyl-sn-glycerol 3-phosphate) by esterifying an acyl-group to the sn-2 position of the glycerol backbone. PA is then transferred to the inner mitochondrial membrane to continue cardiolipin synthesis. Fourth, magnesium-dependent phosphatidate cytidylyltransferase catalyzes the conversion of PA into CDP-diacylglycerol. Fifth, CDP-diacylglycerol--glycerol-3-phosphate 3-phosphatidyltransferase synthesizes phosphatidylglycerophosphate (PGP). Sixth, phosphatidylglycerophosphatase and protein-tyrosine phosphatase dephosphorylates PGP to form phosphatidylglycerol (PG). Last, cardiolipin synthase catalyzes the synthesis of cardiolipin by transferring a phosphatidyl group from a second CDP-diacylglycerol to PG. It requires a divalent metal cation cofactor. Newly synthesized cardiolipins undergo remodeling, a process carried out by the enzyme tafazzin. A mutated tafazzin gene disrupts this post-synthetic remodeling and causes Barth syndrome (BTHS), an X-linked human disease (PMID: 16973164). BTHS patients seem to lack acyl specificity and consequently, many potential cardiolipin species can exist (PMID: 16226238).

Reactions:
1. NADH + Dihydroxyacetone phosphate + Hydrogen Ion => NAD + Glycerol 3-phosphate; enzyme: Glycerol-3-phosphate dehydrogenase [NAD(+)], cytoplasmic (GPD1)
2. Anteisotridecanoyl-CoA + Glycerol 3-phosphate => Coenzyme A + LPA(a-13:0/0:0); enzyme: Glycerol-3-phosphate acyltransferase 1, mitochondrial (GPAM)
3. Isohexadecanoyl-CoA + LPA(a-13:0/0:0) => Coenzyme A + PA(a-13:0/i-16:0); enzyme: 1-acyl-sn-glycerol-3-phosphate acyltransferase epsilon (AGPAT5)
4. Cytidine triphosphate + PA(a-13:0/i-16:0) => CDP-DG(a-13:0/i-16:0) + Pyrophosphate; enzyme: Phosphatidate cytidylyltransferase 2 (CDS2); EC 2.7.7.41
5. CDP-DG(a-13:0/i-16:0) + Glycerol 3-phosphate => Cytidine monophosphate + PGP(a-13:0/i-16:0); enzyme: CDP-diacylglycerol--glycerol-3-phosphate 3-phosphatidyltransferase, mitochondrial (PGS1); EC 2.7.8.5
6. Water + PGP(a-13:0/i-16:0) => Phosphate + PG(a-13:0/i-16:0); enzyme: Phosphatidylglycerophosphatase and protein-tyrosine phosphatase 1 (PTPMT1)
7. CDP-DG(i-12:0/a-21:0) + PG(a-13:0/i-16:0) => Cytidine monophosphate + CL(a-13:0/i-16:0/i-12:0/a-21:0); enzyme: Cardiolipin synthase (CRLS1)

Linked pathways:
Glycolysis via Dihydroxyacetone phosphate

Proteins:
Phosphatidate cytidylyltransferase 2 (CDS2, O95674); Cardiolipin synthase (CRLS1, Q9UJA2); CDP-diacylglycerol--glycerol-3-phosphate 3-phosphatidyltransferase, mitochondrial (PGS1, Q32NB8); Glycerol-3-phosphate acyltransferase 1, mitochondrial (GPAM, Q9HCL2); Glycerol-3-phosphate dehydrogenase [NAD(+)], cytoplasmic (GPD1, P21695); Phosphatidylglycerophosphatase and protein-tyrosine phosphatase 1 (PTPMT1, Q8WUK0); 1-acyl-sn-glycerol-3-phosphate acyltransferase epsilon (AGPAT5, Q9NUQ2)

Metabolites:
Anteisotridecanoyl-CoA; CDP-DG(a-13:0/i-16:0); CDP-DG(i-12:0/a-21:0); CL(a-13:0/i-16:0/i-12:0/a-21:0); Coenzyme A; Cytidine monophosphate; Cytidine triphosphate; Dihydroxyacetone phosphate; Glycerol 3-phosphate; Hydrogen Ion; Isohexadecanoyl-CoA; LPA(a-13:0/0:0); NAD; NADH; PA(a-13:0/i-16:0); PG(a-13:0/i-16:0); PGP(a-13:0/i-16:0); Phosphate; Pyrophosphate; Water

References:
PMID 16678169, PMID 21173190, PMID 22409430, PMID 18238778, PMID 16460752, PMID 24549054, PMID 7772607, PMID 14702039, PMID 17974005